# Cardiolipin Biosynthesis CL(i-13:0/i-15:0/a-15:0/i-12:0) (SMP0057904, PW058829)

Organism: Homo sapiens
Category: Metabolite Pathway / Disease

## Description
Cardiolipin (CL) is an important component of the inner mitochondrial membrane where it constitutes about 20% of the total lipid composition. It is essential for the optimal function of numerous enzymes that are involved in mitochondrial energy metabolism. (Wikipedia) Cardiolipin biosynthesis occurs mainly in the mitochondria, but there also exists an alternative synthesis route for CDP-diacylglycerol that takes place in the endoplasmic reticulum. This second route may supplement this pathway. All membrane-localized enzymes are coloured dark green in the image. First, dihydroxyacetone phosphate (or glycerone phosphate) from glycolysis is used by the cytosolic enzyme glycerol-3-phosphate dehydrogenase [NAD(+)] to synthesize sn-glycerol 3-phosphate. Second, the mitochondrial outer membrane enzyme glycerol-3-phosphate acyltransferase esterifies an acyl-group to the sn-1 position of sn-glycerol 3-phosphate to form 1-acyl-sn-glycerol 3-phosphate (lysophosphatidic acid or LPA). Third, the enzyme 1-acyl-sn-glycerol-3-phosphate acyltransferase converts LPA into phosphatidic acid (PA or 1,2-diacyl-sn-glycerol 3-phosphate) by esterifying an acyl-group to the sn-2 position of the glycerol backbone. PA is then transferred to the inner mitochondrial membrane to continue cardiolipin synthesis. Fourth, magnesium-dependent phosphatidate cytidylyltransferase catalyzes the conversion of PA into CDP-diacylglycerol. Fifth, CDP-diacylglycerol--glycerol-3-phosphate 3-phosphatidyltransferase synthesizes phosphatidylglycerophosphate (PGP). Sixth, phosphatidylglycerophosphatase and protein-tyrosine phosphatase dephosphorylates PGP to form phosphatidylglycerol (PG). Last, cardiolipin synthase catalyzes the synthesis of cardiolipin by transferring a phosphatidyl group from a second CDP-diacylglycerol to PG. It requires a divalent metal cation cofactor. Newly synthesized cardiolipins undergo remodeling, a process carried out by the enzyme tafazzin. A mutated tafazzin gene disrupts this post-synthetic remodeling and causes Barth syndrome (BTHS), an X-linked human disease (PMID: 16973164). BTHS patients seem to lack acyl specificity and consequently, many potential cardiolipin species can exist (PMID: 16226238).

## Proteins
Phosphatidate cytidylyltransferase 2 (CDS2, O95674); Cardiolipin synthase (CRLS1, Q9UJA2); CDP-diacylglycerol--glycerol-3-phosphate 3-phosphatidyltransferase, mitochondrial (PGS1, Q32NB8); Glycerol-3-phosphate acyltransferase 1, mitochondrial (GPAM, Q9HCL2); Glycerol-3-phosphate dehydrogenase [NAD(+)], cytoplasmic (GPD1, P21695); Phosphatidylglycerophosphatase and protein-tyrosine phosphatase 1 (PTPMT1, Q8WUK0); 1-acyl-sn-glycerol-3-phosphate acyltransferase epsilon (AGPAT5, Q9NUQ2)

## Metabolites
CDP-DG(a-15:0/i-12:0); CDP-DG(i-13:0/i-15:0); CL(i-13:0/i-15:0/a-15:0/i-12:0); Coenzyme A; Cytidine monophosphate; Cytidine triphosphate; Dihydroxyacetone phosphate; Glycerol 3-phosphate; Hydrogen Ion; Isopentadecanoyl-CoA; Isotridecanoyl-CoA; LPA(i-13:0/0:0); NAD; NADH; PA(i-13:0/i-15:0); PG(i-13:0/i-15:0); PGP(i-13:0/i-15:0); Phosphate; Pyrophosphate; Water

## Steps
1. NADH + Dihydroxyacetone phosphate + Hydrogen Ion => NAD + Glycerol 3-phosphate; enzyme: Glycerol-3-phosphate dehydrogenase [NAD(+)], cytoplasmic (GPD1)
2. Isotridecanoyl-CoA + Glycerol 3-phosphate => Coenzyme A + LPA(i-13:0/0:0); enzyme: Glycerol-3-phosphate acyltransferase 1, mitochondrial (GPAM)
3. LPA(i-13:0/0:0) + Isopentadecanoyl-CoA => Coenzyme A + PA(i-13:0/i-15:0); enzyme: 1-acyl-sn-glycerol-3-phosphate acyltransferase epsilon (AGPAT5)
4. PA(i-13:0/i-15:0) + Cytidine triphosphate => CDP-DG(i-13:0/i-15:0) + Pyrophosphate; enzyme: Phosphatidate cytidylyltransferase 2 (CDS2); EC 2.7.7.41
5. CDP-DG(i-13:0/i-15:0) + Glycerol 3-phosphate => Cytidine monophosphate + PGP(i-13:0/i-15:0); enzyme: CDP-diacylglycerol--glycerol-3-phosphate 3-phosphatidyltransferase, mitochondrial (PGS1); EC 2.7.8.5
6. Water + PGP(i-13:0/i-15:0) => PG(i-13:0/i-15:0) + Phosphate; enzyme: Phosphatidylglycerophosphatase and protein-tyrosine phosphatase 1 (PTPMT1)
7. PG(i-13:0/i-15:0) + CDP-DG(a-15:0/i-12:0) => Cytidine monophosphate + CL(i-13:0/i-15:0/a-15:0/i-12:0); enzyme: Cardiolipin synthase (CRLS1)

## Linked pathways
Glycolysis via Dihydroxyacetone phosphate

## References
PMID 16678169, PMID 21173190, PMID 22409430, PMID 18238778, PMID 16460752, PMID 24549054, PMID 7772607, PMID 14702039, PMID 17974005